One subsystem of AGORA2 Blautia nov ERR2230152, a genome-scale metabolic model of Blautia nov ERR2230152, version 2.01: 7 reactions and 10 genes.

reaction | equation | compartment | EC | gene rule | PMID
D-Fructose 1-Phosphate D-Glyceraldehyde-3-Phosphate-Lyase | D-Fructose 1-phosphate ⇌ Dihydroxyacetone phosphate + D-Glyceraldehyde | cytosol | 4.1.2.13 | ERR2230152.contigs.RAST.CDS.119 or ERR2230152.contigs.RAST.CDS.4025 or ERR2230152.contigs.RAST.CDS.588 | -
Rhamnulose-1-phosphate aldolase | L-Rhamnulose 1-phosphate ⇌ Dihydroxyacetone phosphate + (S)-lactaldehyde | cytosol | 4.1.2.19 | ERR2230152.contigs.RAST.CDS.1406 | -
L-fucose isomerase | L-fucose ⇌ L-fuculose | cytosol | 5.3.1.25 | ERR2230152.contigs.RAST.CDS.4022 | -
Hexokinase (D-Fructose:ATP) | ATP + D-Fructose → ADP + D-Fructose 6-phosphate + H+ | cytosol | 2.7.1.1, 2.7.1.4 | ERR2230152.contigs.RAST.CDS.890 or ERR2230152.contigs.RAST.CDS.2478 | -
Alpha-galactosidase (EC 3.2.1.22) | H2O + mannotriose (beta-1,4) ⇌ D-Galactose + Melibiose | cytosol | 3.2.1.22 | ERR2230152.contigs.RAST.CDS.3400 | -
Phosphomannomutase | D-Mannose 1-phosphate ⇌ D-Mannose 6-phosphate | cytosol | 5.4.2.8 | ERR2230152.contigs.RAST.CDS.3413 | -
rhamnulokinase | ATP + L-Rhamnulose → ADP + H+ + L-Rhamnulose 1-phosphate | cytosol | 2.7.1.5 | ERR2230152.contigs.RAST.CDS.4040 | -

Subsystem: Fructose and mannose metabolism